AGORA 1.03 Clostridium difficile NAP07: Fructose and mannose metabolism
Organism: Clostridium difficile NAP07
8 reactions and 12 genes.

reaction | equation | compartment | EC | gene rule | PMID
FBA2: D-Fructose 1-Phosphate D-Glyceraldehyde-3-Phosphate-Lyase | D-Fructose 1-phosphate <-> Dihydroxyacetone phosphate + D-Glyceraldehyde | cytosol | 4.1.2.13 | 525258.3.peg.361 or 525258.3.peg.452 | -
M1PD: mannitol-1-phosphate 5-dehydrogenase | D-Mannitol 1-phosphate + NAD+ <-> D-Fructose 6-phosphate + H+ + NADH | cytosol | 1.1.1.17 | 525258.3.peg.1747 | -
MAN6PI: Mannose-6-Phosphate Isomerase | D-Mannose 6-phosphate <-> D-Fructose 6-phosphate | cytosol | 5.3.1.8 | 525258.3.peg.1547 | -
SBTPD: sorbitol-6-phosphate dehydrogenase | NAD+ + D-Sorbitol 6-phosphate <-> D-Fructose 6-phosphate + H+ + NADH | cytosol | 1.1.1.140 | 525258.3.peg.1631 or 525258.3.peg.2062 | -
MAN1PT2: Mannose-1-Phosphate Guanylyltransferase (GDP) | GDP + H+ + D-Mannose 1-phosphate -> GDP-alpha-D-mannose(2-) + phosphate | cytosol | 2.7.7.22 | 525258.3.peg.1284 | -
PMANM: Phosphomannomutase | D-Mannose 1-phosphate <-> D-Mannose 6-phosphate | cytosol | 5.4.2.8 | 525258.3.peg.1283 or 525258.3.peg.1760 or 525258.3.peg.2226 | -
XYLI2: xylose isomerase | D-glucose <-> D-Fructose | cytosol | 5.3.1.5 | 525258.3.peg.1065 | -
HEX7: Hexokinase (D-Fructose:ATP) | ATP + D-Fructose -> ADP + D-Fructose 6-phosphate + H+ | cytosol | 2.7.1.1, 2.7.1.4 | 525258.3.peg.2463 | -